Organism: Drosophila melanogaster
Category: Metabolic

Description
A triglyceride (TG, triacylglycerol, TAG, or triacylglyceride) is an ester derived from glycerol and three fatty acids. Triglycerides are the main constituents of body fat in humans and other animals, as well as vegetable fat (Wikipedia). De novo biosynthesis of triglycerides is also known as the phosphatidic acid pathway. All membrane-localized enzymes are coloured dark green in the image. First, dihydroxyacetone phosphate (or glycerone phosphate) from glycolysis is used by the cytoplasmic enzyme glycerol-3-phosphate dehydrogenase [NAD(+)] to synthesize sn-glycerol 3-phosphate. Second, the mitochondrial outer membrane enzyme glycerol-3-phosphate acyltransferase esterifies an acyl-group to the sn-1 position of sn-glycerol 3-phosphate to form 1-acyl-sn-glycerol 3-phosphate (lysophosphatidic acid or LPA). The next three steps are localized to the endoplasmic reticulum membrane. The enzyme 1-acyl-sn-glycerol-3-phosphate acyltransferase converts LPA into phosphatidic acid (1,2-diacyl-sn-glycerol 3-phosphate) by esterifying an acyl-group to the sn-2 position of the glycerol backbone. Next, phosphatidate phosphatase catalyzes the conversion of phosphatidic acid into diacylglycerol. Last, the enzyme diacylglycerol O-acyltransferase synthesizes triacylglycerol from diacylglycerol and a fatty acyl-CoA.

Reactions
1. NADH + Dihydroxyacetone phosphate + Hydrogen Ion => NAD + Glycerol 3-phosphate; catalysed by Glycerol-3-phosphate dehydrogenase [NAD(+)], cytoplasmic (Gpdh)
2. Palmityl-CoA + Glycerol 3-phosphate => Coenzyme A + LPA(16:0/0:0); catalysed by BcDNA.GH07066 (mino)
3. Transport: LPA(16:0/0:0) [Mitochondrial Outer Membrane] => LPA(16:0/0:0) [Endoplasmic Reticulum Membrane]
4. Oleoyl-CoA + LPA(16:0/0:0) => Coenzyme A + PA(16:0/18:1(9Z)); catalysed by 1-acyl-sn-glycerol-3-phosphate acyltransferase (Agpat1)
5. PA(16:0/18:1(9Z)) + Water => DG(16:0/18:1(9Z)/0:0) + Phosphate; catalysed by Phosphatidate phosphatase (wun)
6. DG(16:0/18:1(9Z)/0:0) + cis-Vaccenoyl-CoA => Coenzyme A + TG(16:0/18:1(9Z)/18:1(11Z)); catalysed by O-acyltransferase (CG8112)

Linked pathways
Glycolysis via Dihydroxyacetone phosphate

Proteins
Putative phosphatidate phosphatase (wun, Q9V576); BcDNA.GH07066 (mino, Q9Y137); O-acyltransferase (CG8112, Q8MYW9); 1-acyl-sn-glycerol-3-phosphate acyltransferase (Agpat1, Q9VYJ4); Glycerol-3-phosphate dehydrogenase [NAD(+)], cytoplasmic (Gpdh, Q9VML0)

Metabolites
Coenzyme A; DG(16:0/18:1(9Z)/0:0); Dihydroxyacetone phosphate; Glycerol 3-phosphate; Hydrogen Ion; LPA(16:0/0:0); NAD; NADH; Oleoyl-CoA; PA(16:0/18:1(9Z)); Palmityl-CoA; Phosphate; TG(16:0/18:1(9Z)/18:1(11Z)); Water; cis-Vaccenoyl-CoA

References
PMID 8944226, PMID 21676256

Pathway: De Novo Triacylglycerol Biosynthesis TG(16:0/18:1(9Z)/18:1(11Z)) (SMP0095970, PW096993)